One subsystem of L_vaginalis (behzadk/ParaGEM), a genome-scale metabolic model of an organism or community that the file does not name: 22 reactions and 9 genes.
The model file names no subsystems; reactions are grouped by the subsystem or pathway that their identifiers have in BiGG, VMH, KEGG or MetaCyc, so a group may be only a fragment of its pathway.

reaction | equation | compartment | EC | gene rule | PMID
Chloride transport out via proton antiport (2:1) (periplasm) | H+ [cytosol] + 2 Chloride [periplasm] → 2 Chloride [cytosol] + H+ [periplasm] | several | - | EEJ40823_1 | -
Cuprous Oxidase (Cu+1) | 4 Cu+ + 4 H+ + O2 → 4 Cu2+ + 2 H2O | periplasm | 1.16.3 | EEJ39978_1 | -
Copper transport in via permease (no H+) | Cu2+ [periplasm] → Cu2+ [cytosol] | several | - | - | -
Copper (Cu+2) ABC transporter (periplasm) | ATP [cytosol] + Cu2+ [cytosol] + H2O [cytosol] → ADP [cytosol] + H+ [cytosol] + Phosphate [cytosol] + Cu2+ [periplasm] | several | 3.6.3.4 | EEJ40092_1 or EEJ40235_1 | -
Iron (II) transport via ABC system (periplasm) | ATP [cytosol] + H2O [cytosol] + Fe2+ [periplasm] → ADP [cytosol] + Fe2+ [cytosol] + H+ [cytosol] + Phosphate [cytosol] | several | - | EEJ40159_1 or EEJ40542_1 | -
Ferroxidase | 4 Fe2+ + 4 H+ + O2 → 4 Fe3+ + 2 H2O | periplasm | 1.16.3.1 | EEJ39978_1 | -
Manganese (Mn+2) transport out via proton antiport (periplasm) | Mn2+ [cytosol] + H+ [periplasm] → H+ [cytosol] + Mn2+ [periplasm] | several | - | EEJ40147_1 | -
Ammonia reversible transport (periplasm) | Ammonium [periplasm] ⇌ Ammonium [cytosol] | several | - | EEJ41105_1 (can also be spontaneous) | -
Nitrite transport in via proton symport, reversible (periplasm) | H+ [periplasm] + Nitrite [periplasm] ⇌ H+ [cytosol] + Nitrite [cytosol] | several | - | - | -
O2 transport via diffusion (periplasm) | O2 [periplasm] ⇌ O2 [cytosol] | several | - | none (spontaneous) | -
Cadmium (Cd+2) ABC transporter (periplasm) | ATP [cytosol] + Cadmium [cytosol] + H2O [cytosol] → ADP [cytosol] + H+ [cytosol] + Phosphate [cytosol] + Cadmium [periplasm] | several | 3.6.3.46 | EEJ40092_1 | -
Cadmium (+2) transport in via permease (no H+) | Cadmium [periplasm] → Cadmium [cytosol] | several | - | - | -
Cadmium (Cd+2) transport out via proton antiport (periplasm) | Cadmium [cytosol] + H+ [periplasm] → H+ [cytosol] + Cadmium [periplasm] | several | - | EEJ40147_1 | -
Cobalt (Co+2) ABC transporter (periplasm) | ATP [cytosol] + Co2+ [cytosol] + H2O [cytosol] → ADP [cytosol] + H+ [cytosol] + Phosphate [cytosol] + Co2+ [periplasm] | several | - | EEJ39709_1 or EEJ40092_1 | -
Cobalt transport in via permease (no H+) | Co2+ [periplasm] → Co2+ [cytosol] | several | - | - | -
Cobalt (Co+2) transport out via proton antiport (periplasm) | Co2+ [cytosol] + H+ [periplasm] → H+ [cytosol] + Co2+ [periplasm] | several | - | EEJ40147_1 | -
Nickle (Ni+2) ABC transporter (periplasm) | ATP [cytosol] + H2O [cytosol] + Nickel [cytosol] → ADP [cytosol] + H+ [cytosol] + Phosphate [cytosol] + Nickel [periplasm] | several | 3.6.3.24 | EEJ40092_1 | -
Nickel (+2) transport in via permease (no H+) | Nickel [periplasm] → Nickel [cytosol] | several | - | - | -
Nickle (Ni+2) transport out via proton antiport (periplasm) | Nickel [cytosol] + H+ [periplasm] → H+ [cytosol] + Nickel [periplasm] | several | - | EEJ40147_1 | -
Zinc (Zn+2) ABC transporter, efflux (periplasm) | ATP [cytosol] + H2O [cytosol] + Zinc [cytosol] → ADP [cytosol] + H+ [cytosol] + Phosphate [cytosol] + Zinc [periplasm] | several | 3.6.3.5 | EEJ39709_1 or EEJ40092_1 | -
Zinc transport in via permease (no H+) | Zinc [periplasm] → Zinc [cytosol] | several | - | - | -
Zinc (Zn+2) transport out via proton antiport (periplasm) | Zinc [cytosol] + H+ [periplasm] → H+ [cytosol] + Zinc [periplasm] | several | - | EEJ40147_1 | -

Genes: EEJ40092_1, EEJ40147_1, EEJ40823_1, EEJ39709_1, EEJ39978_1, EEJ40235_1, EEJ40159_1, EEJ40542_1, EEJ41105_1

Subsystem: Inorganic Ion Transport and Metabolism